Glycerophospholipid metabolism in Citrobacter freundii GTC 09479 (part 1 of 2)
Subsystem of AGORA2 Citrobacter freundii GTC 09479, a genome-scale metabolic model of Citrobacter freundii GTC 09479, version 2.01. It holds 209 reactions and 76 genes.

1. 1,3-propanediol dehydrogenase, reversible, EC 1.1.1.202
   3-Hydroxypropanal + H+ + NADH ⇌ Propane-1,3-diol + NAD+  (cytosol)
   Genes: (WP_003846240.1 or H262_RS07985) or (WP_003846240.1 or H262_RS07985)

2. 2-Acyl-1-(1-alkenyl)-sn-glycero-3-phosphate hydrolase
   2-Acyl-1-(1-Alkenyl)-Sn-Glycero-3-Phosphate + H2O ⇌ 1-Alkenyl-2-acylglycerol + 2 H+ + phosphate  (cytosol)
   Genes: WP_003844179.1

3. CDPcholine:1-alkenyl-2-acylglycerol cholinephosphotransferase
   1-Alkenyl-2-acylglycerol + CDPcholine ⇌ Choline plasmalogen + CMP + H+  (cytosol)
   Genes: cobS [WP_003844226.1]

4. Acetyl-CoA:1-alkyl-sn-glycero-3-phosphate 2-O-acetyltransferase
   1-alkyl-sn-glycerol 3-phosphate(1-) + Acetyl-CoA + H+ ⇌ 2-Acetyl-1-alkyl-sn-glycero-3-phosphate + CoA  (cytosol)
   Genes: H262_RS22595 or astA [WP_003030637.1]

5. 14-methyl-hexa-decanoyl-ACP[acyl-carrier-protein] transferase, EC 2.3.1.180
   14-methyl-hexa-decanoyl-ACP + CoA ⇌ acyl carrier protein + fa12coa,Anteiso-C17:0 CoA Anteisoheptadecanoyl-CoA  (cytosol)
   Genes: H262_RS05470 or WP_003846797.1

6. 2-methylbutanoyl-CoA[acyl-carrier-protein] transferase, EC 2.3.1.180
   2-methylbutanoyl-CoA(4-) + acyl carrier protein ⇌ 2-methylbutanoyl-ACP,2-methylbutyryl-ACP + CoA  (cytosol)
   Genes: H262_RS05470 or WP_003846797.1

7. 12-methyl-tetra-decanoyl-ACP[acyl-carrier-protein] transferase, EC 2.3.1.180
   12-methyl-tetra-decanoyl-ACP + CoA ⇌ acyl carrier protein + fa4coa,Anteiso-C15:0 CoA Anteisopentadecanoyl-CoA  (cytosol)
   Genes: WP_003846797.1 or H262_RS05470

8. 2-methylpropionyl-CoA[acyl-carrier-protein] transferase, EC 2.3.1.180
   acyl carrier protein + isobutyryl-CoA(4-) ⇌ 2-methylpropionyl-ACP,isobutyryl-ACP + CoA  (cytosol)
   Genes: H262_RS05470 or WP_003846797.1

9. 14-methyl-pentadecanoyl-ACP[acyl-carrier-protein] transferase, EC 2.3.1.180
   14-methyl-pentadecanoyl-ACP + CoA ⇌ acyl carrier protein + fa6coa,Iso-C16:0 CoA Isohexadecanoyl-CoA  (cytosol)
   Genes: H262_RS05470 or WP_003846797.1

10. 15-methyl-hexa-decanoyl-ACP[acyl-carrier-protein] transferase, EC 2.3.1.180
   15-methyl-hexa-decanoyl-ACP + CoA ⇌ acyl carrier protein + fa11coa, Iso-C17:0 CoA Isoheptadecanoyl-CoA  (cytosol)
   Genes: WP_003846797.1 or H262_RS05470

11. 13-methyl-tetra-decanoyl-ACP[acyl-carrier-protein] transferase, EC 2.3.1.180
   13-methyl-tetra-decanoyl-ACP + CoA ⇌ acyl carrier protein + fa3coa,Iso-C15:0 CoA Isopentadecanoyl-CoA  (cytosol)
   Genes: H262_RS05470 or WP_003846797.1

12. 12-methyl-tridecanoyl-ACP[acyl-carrier-protein] transferase, EC 2.3.1.180
   12-methyl-tridecanoyl-ACP + CoA ⇌ acyl carrier protein + fa1coa,Iso-C14:0 CoA Isotetradecanoyl-CoA  (cytosol)
   Genes: H262_RS05470 or WP_003846797.1

13. 3-methylbutanoyl-CoA[acyl-carrier-protein] transferase, EC 2.3.1.180
   acyl carrier protein + Isovaleryl-CoA ⇌ 3-methylbutanoyl-ACP,isovaleryl-ACP + CoA  (cytosol)
   Genes: H262_RS05470 or WP_003846797.1

14. hexadecanoyl-ACP[acyl-carrier-protein] transferase, EC 2.3.1.180
   CoA + Palmitoyl-ACP (n-C16:0ACP) ⇌ acyl carrier protein + Palmitoyl-CoA (n-C16:0CoA)  (cytosol)
   Genes: WP_003846797.1 or H262_RS05470

15. stearyl-ACP[acyl-carrier-protein] transferase, EC 2.3.1.180
   CoA + Octadecanoyl-ACP (n-C18:0ACP) ⇌ acyl carrier protein + Stearoyl-CoA (n-C18:0CoA)  (cytosol)
   Genes: H262_RS05470 or WP_003846797.1

16. tetradecanoyl-ACP[acyl-carrier-protein] transferase, EC 2.3.1.180
   CoA + Myristoyl-ACP (n-C14:0ACP) ⇌ acyl carrier protein + Tetradecanoyl-CoA (n-C14:0CoA)  (cytosol)
   Genes: H262_RS05470 or WP_003846797.1

17. myristoyl-1-acylglycerol-3-phosphate O-acyltransferase, EC 2.3.1.51
   1-tetradecanoyl-sn-glycerol 3-phosphate + Tetradecanoyl-CoA (n-C14:0CoA) → CoA + 1,2-ditetradecanoyl-sn-glycerol 3-phosphate  (cytosol)
   Genes: H262_RS07610

18. CDP-diacylglycerol synthetase (n-C14:0), EC 2.7.7.41
   CTP + H+ + 1,2-ditetradecanoyl-sn-glycerol 3-phosphate → CDP-1,2-ditetradecanoylglycerol + Diphosphate  (cytosol)
   Genes: H262_RS09665 or cdsA [WP_003018541.1]

19. CDP-Diacylglycerol pyrophostatase (n-C14:0), EC 3.6.1.26
   CDP-1,2-ditetradecanoylglycerol + H2O → CMP + 2 H+ + 1,2-ditetradecanoyl-sn-glycerol 3-phosphate  (cytosol)
   Genes: H262_RS00775

20. Phosphatidylglycerol synthase (n-C14:0), EC 2.7.8.5
   CDP-1,2-ditetradecanoylglycerol + Glycerol 3-phosphate → CMP + H+ + Phosphatidylglycerophosphate (ditetradecanoyl, n-C14:0)  (cytosol)
   Genes: pgsA [WP_003030490.1] or H262_RS18445

21. phosphatidylglycerol phosphate phosphatase (n-C14:0), EC 3.1.3.27
   H2O + Phosphatidylglycerophosphate (ditetradecanoyl, n-C14:0) → Phosphatidylglycerol (ditetradecanoyl, n-C14:0) + phosphate  (cytosol)
   Genes: (pgpA [WP_003021578.1] or H262_RS01815) or (H262_RS19765 or WP_003020598.1)

22. myristoyl-cardiolipin synthase, EC 2.7.8.-
   2 Phosphatidylglycerol (ditetradecanoyl, n-C14:0) ⇌ cardiolipin (tetratetradecanoyl, n-C14:0) + Glycerol  (cytosol)
   Genes: H262_RS11500 or H262_RS19630 or H262_RS01105

23. palmitoyl-cardiolipin synthase, EC 2.7.8.-
   2 Phosphatidylglycerol (dihexadecanoyl, n-C16:0) ⇌ cardiolipin (tetrahexadecanoyl, n-C16:0) + Glycerol  (cytosol)
   Genes: H262_RS11500 or H262_RS01105 or H262_RS19630

24. stearoyl-cardiolipin synthase, EC 2.7.8.-
   2 Phosphatidylglycerol (dioctadecanoyl, n-C18:0) ⇌ cardiolipin (tetraoctadecanoyl, n-C18:0) + Glycerol  (cytosol)
   Genes: H262_RS11500 or H262_RS01105 or H262_RS19630

25. anteisopentadecanoyl-cardiolipin synthase, EC 2.7.8.-
   2 Phosphatidylglycerol (12-methyl-tetradecanoyl, anteiso-C15) ⇌ cardiolipin (12-methyl-tetradecanoyl, anteiso-C15) + Glycerol  (cytosol)
   Genes: H262_RS11500 or H262_RS01105 or H262_RS19630

26. anteisoheptadecanoyl-cardiolipin synthase, EC 2.7.8.-
   2 Phosphatidylglycerol (14-methyl-hexadecanoyl, anteiso-C17) ⇌ cardiolipin (14-methyl-hexadecanoyl, anteiso-C17) + Glycerol  (cytosol)
   Genes: H262_RS11500 or H262_RS01105 or H262_RS19630

27. isotetradecanoyl-cardiolipin synthase, EC 2.7.8.-
   2 Phosphatidylglycerol (12-methyltridecanoyl, iso-C14) ⇌ cardiolipin (12-methyl-tridecanoyl, iso-C14) + Glycerol  (cytosol)
   Genes: H262_RS11500 or H262_RS01105 or H262_RS19630

28. isopentadecanoyl-cardiolipin synthase, EC 2.7.8.-
   2 Phosphatidylglycerol (13-methyltetradecanoyl, iso-C15) ⇌ cardiolipin (13-methyl-tetradecanoyl, iso-C15) + Glycerol  (cytosol)
   Genes: H262_RS01105 or H262_RS19630 or H262_RS11500

29. isohexadecanoyl-cardiolipin synthase, EC 2.7.8.-
   2 Phosphatidylglycerol (14-methylpentadecanoyl, iso-C16) ⇌ cardiolipin (14-methyl-pentadecanoyl, iso-C16) + Glycerol  (cytosol)
   Genes: H262_RS11500 or H262_RS01105 or H262_RS19630

30. isoheptadecanoyl-cardiolipin synthase, EC 2.7.8.-
   2 Phosphatidylglycerol (15-methyl-hexadecanoyl, iso-C17) ⇌ cardiolipin (15-methyl-hexadecanoyl, iso-C17) + Glycerol  (cytosol)
   Genes: H262_RS11500 or H262_RS19630 or H262_RS01105

31. Glycerol dehydrogenase, EC 1.1.1.6
   Glycerol + NAD+ → glycerone + H+ + NADH  (cytosol)
   Genes: (H262_RS02730 or JMV71_RS03125 [WP_003024745.1] or H262_RS08005 or WP_003847842.1 or H262_RS00930) or (H262_RS08005 or WP_003847842.1 or H262_RS00930 or H262_RS02730 or JMV71_RS03125 [WP_003024745.1])

32. dihydroxyacetone kinase, EC 2.7.1.29
   ATP + glycerone → ADP + Dihydroxyacetone phosphate + H+  (cytosol)
   Genes: H262_RS08010

33. Alkaline Phosphatase, EC 3.1.3.1
   Dihydroxyacetone phosphate + H2O → glycerone + phosphate  (cytosol)
   Genes: (H262_RS01620 or phoA [WP_003021451.1]) or WP_003840602.1

34. Glycerol-3-Phosphate Dehydrogenase (NAD), EC 1.1.1.94
   Glycerol 3-phosphate + NAD+ ⇌ Dihydroxyacetone phosphate + H+ + NADH  (cytosol)
   Genes: H262_RS16450 or H262_RS16450

35. Acyl-CoA:glycerone-phosphate O-acyltransferase
   Acyl coenzyme A + Dihydroxyacetone phosphate ⇌ 1-acylglycerone 3-phosphate(2-) + CoA + H+  (cytosol)
   Genes: H262_RS15750 or metA [WP_003841431.1]

36. Glycerol Kinase, EC 2.7.1.30
   ATP + Glycerol → ADP + Glycerol 3-phosphate + H+  (cytosol)
   Genes: WP_003847857.1 or H262_RS00815

37. glycerol-3-phosphate acyltransferase (C12:0), EC 2.3.1.15
   Dodecanoyl-ACP (n-C12:0ACP) + Glycerol 3-phosphate → 1-acyl-sn-glycerol 3-phosphate(2-) + acyl carrier protein  (cytosol)
   Genes: (plsY [WP_003024662.1] or H262_RS15510) or (H262_RS05460 and H262_RS07790)

38. 1-tetradecanoyl-sn-glycerol 3-phosphate O-acyltransferase (n-C12:0), EC 2.3.1.51
   1-acyl-sn-glycerol 3-phosphate(2-) + Dodecanoyl-ACP (n-C12:0ACP) → acyl carrier protein + 1,2-didodecanoyl-sn-glycerol 3-phosphate  (cytosol)
   Genes: H262_RS07610

39. CDP-diacylglycerol synthetase (n-C12:0), EC 2.7.7.41
   CTP + H+ + 1,2-didodecanoyl-sn-glycerol 3-phosphate → CDP-1,2-didodecanoylglycerol + Diphosphate  (cytosol)
   Genes: cdsA [WP_003018541.1] or H262_RS09665

40. CDP-Diacylglycerol pyrophostatase (n-C12:0), EC 3.6.1.26
   CDP-1,2-didodecanoylglycerol + H2O → CMP + 2 H+ + 1,2-didodecanoyl-sn-glycerol 3-phosphate  (cytosol)
   Genes: H262_RS00775

41. Phosphatidylglycerol synthase (n-C12:0), EC 2.7.8.5
   CDP-1,2-didodecanoylglycerol + Glycerol 3-phosphate → CMP + H+ + Phosphatidylglycerophosphate (didodecanoyl, n-C12:0)  (cytosol)
   Genes: H262_RS18445 or pgsA [WP_003030490.1]

42. phosphatidylglycerol phosphate phosphatase (n-C14:0), EC 3.1.3.27
   H2O + Phosphatidylglycerophosphate (didodecanoyl, n-C12:0) → Phosphatidylglycerol (didodecanoyl, n-C12:0) + phosphate  (cytosol)
   Genes: (H262_RS01815 or pgpA [WP_003021578.1]) or (WP_003020598.1 or H262_RS19765)

43. Phosphatidylserine syntase (n-C12:0), EC 2.7.8.8
   CDP-1,2-didodecanoylglycerol + L-serine → CMP + H+ + phosphatidylserine (didodecanoyl, n-C12:0)  (cytosol)
   Genes: H262_RS04485

44. Phosphatidylserine decarboxylase (n-C12:0), EC 4.1.1.65
   H+ + phosphatidylserine (didodecanoyl, n-C12:0) → CO2 + phosphatidylethanolamine (didodecanoyl, n-C12:0)  (cytosol)
   Genes: H262_RS13705 or WP_003844975.1

45. Lysophospholipase L1 (2-acylglycerophosphotidate, n-C12:0), EC 3.1.1.5
   1-acyl-sn-glycerol 3-phosphate(2-) + H2O → laurate + Glycerol 3-phosphate + H+  (cytosol)
   Genes: H262_RS15890 or pldB [WP_003017911.1]

46. glycerol-3-phosphate acyltransferase (C14:0), EC 2.3.1.15
   Glycerol 3-phosphate + Myristoyl-ACP (n-C14:0ACP) → 1-tetradecanoyl-sn-glycerol 3-phosphate + acyl carrier protein  (cytosol)
   Genes: (H262_RS15510 or plsY [WP_003024662.1]) or (H262_RS07790 and H262_RS05460)

47. 1-tetradecanoyl-sn-glycerol 3-phosphate O-acyltransferase (n-C14:0), EC 2.3.1.51
   1-tetradecanoyl-sn-glycerol 3-phosphate + Myristoyl-ACP (n-C14:0ACP) → acyl carrier protein + 1,2-ditetradecanoyl-sn-glycerol 3-phosphate  (cytosol)
   Genes: H262_RS07610

48. Lysophospholipase L1 (2-acylglycerophosphotidate, n-C14:0), EC 3.1.1.5
   1-tetradecanoyl-sn-glycerol 3-phosphate + H2O → Glycerol 3-phosphate + H+ + tetradecanoate (n-C14:0)  (cytosol)
   Genes: pldB [WP_003017911.1] or H262_RS15890

49. glycerol-3-phosphate acyltransferase (C14:1), EC 2.3.1.15
   Glycerol 3-phosphate + cis-tetradec-7-enoyl-[acyl-carrier protein] (n-C14:1) → 1-tetradec-7-enoyl-sn-glycerol 3-phosphate + acyl carrier protein  (cytosol)
   Genes: (H262_RS15510 or plsY [WP_003024662.1]) or (H262_RS07790 and H262_RS05460)

50. 1-tetradec-7-enoyl-sn-glycerol 3-phosphate O-acyltransferase (n-C14:1), EC 2.3.1.51
   1-tetradec-7-enoyl-sn-glycerol 3-phosphate + cis-tetradec-7-enoyl-[acyl-carrier protein] (n-C14:1) → acyl carrier protein + 1,2-ditetradec-7-enoyl-sn-glycerol 3-phosphate  (cytosol)
   Genes: H262_RS07610

51. CDP-diacylglycerol synthetase (n-C14:1), EC 2.7.7.41
   CTP + H+ + 1,2-ditetradec-7-enoyl-sn-glycerol 3-phosphate → CDP-1,2-ditetradec-7-enoylglycerol + Diphosphate  (cytosol)
   Genes: H262_RS09665 or cdsA [WP_003018541.1]

52. CDP-Diacylglycerol pyrophostatase (n-C14:1), EC 3.6.1.26
   CDP-1,2-ditetradec-7-enoylglycerol + H2O → CMP + 2 H+ + 1,2-ditetradec-7-enoyl-sn-glycerol 3-phosphate  (cytosol)
   Genes: H262_RS00775

53. Phosphatidylglycerol synthase (n-C14:1), EC 2.7.8.5
   CDP-1,2-ditetradec-7-enoylglycerol + Glycerol 3-phosphate → CMP + H+ + Phosphatidylglycerophosphate (ditetradec-7-enoyl, n-C14:1)  (cytosol)
   Genes: pgsA [WP_003030490.1] or H262_RS18445

54. phosphatidylglycerol phosphate phosphatase (n-C14:1), EC 3.1.3.27
   H2O + Phosphatidylglycerophosphate (ditetradec-7-enoyl, n-C14:1) → Phosphatidylglycerol (ditetradec-7-enoyl, n-C14:1) + phosphate  (cytosol)
   Genes: (H262_RS01815 or pgpA [WP_003021578.1]) or (WP_003020598.1 or H262_RS19765)

55. Phosphatidylserine syntase (n-C14:1), EC 2.7.8.8
   CDP-1,2-ditetradec-7-enoylglycerol + L-serine → CMP + H+ + phosphatidylserine (ditetradec-7-enoyl, n-C14:1)  (cytosol)
   Genes: H262_RS04485

56. Phosphatidylserine decarboxylase (n-C14:1), EC 4.1.1.65
   H+ + phosphatidylserine (ditetradec-7-enoyl, n-C14:1) → CO2 + phosphatidylethanolamine (ditetradec-7-enoyl, n-C14:1)  (cytosol)
   Genes: WP_003844975.1 or H262_RS13705

57. Lysophospholipase L1 (2-acylglycerophosphotidate, n-C14:1), EC 3.1.1.5
   1-tetradec-7-enoyl-sn-glycerol 3-phosphate + H2O → Glycerol 3-phosphate + H+ + tetradecenoate (n-C14:1)  (cytosol)
   Genes: pldB [WP_003017911.1] or H262_RS15890

58. glycerol-3-phosphate acyltransferase (C16:0), EC 2.3.1.15
   Glycerol 3-phosphate + Palmitoyl-ACP (n-C16:0ACP) → 1-hexadecanoyl-sn-glycerol 3-phosphate + acyl carrier protein  (cytosol)
   Genes: (plsY [WP_003024662.1] or H262_RS15510) or (H262_RS07790 and H262_RS05460)

59. palmitoyl-1-acylglycerol-3-phosphate O-acyltransferase, EC 2.3.1.51
   1-hexadecanoyl-sn-glycerol 3-phosphate + Palmitoyl-CoA (n-C16:0CoA) → CoA + 1,2-dihexadecanoyl-sn-glycerol 3-phosphate  (cytosol)
   Genes: H262_RS07610

60. CDP-diacylglycerol synthetase (n-C16:0), EC 2.7.7.41
   CTP + H+ + 1,2-dihexadecanoyl-sn-glycerol 3-phosphate → CDP-1,2-dihexadecanoylglycerol + Diphosphate  (cytosol)
   Genes: H262_RS09665 or cdsA [WP_003018541.1]

61. CDP-Diacylglycerol pyrophostatase (n-C16:0), EC 3.6.1.26
   CDP-1,2-dihexadecanoylglycerol + H2O → CMP + 2 H+ + 1,2-dihexadecanoyl-sn-glycerol 3-phosphate  (cytosol)
   Genes: H262_RS00775

62. Phosphatidylglycerol synthase (n-C16:0), EC 2.7.8.5
   CDP-1,2-dihexadecanoylglycerol + Glycerol 3-phosphate → CMP + H+ + Phosphatidylglycerophosphate (dihexadecanoyl, n-C16:0)  (cytosol)
   Genes: H262_RS18445 or pgsA [WP_003030490.1]

63. phosphatidylglycerol phosphate phosphatase (n-C16:0), EC 3.1.3.27
   H2O + Phosphatidylglycerophosphate (dihexadecanoyl, n-C16:0) → Phosphatidylglycerol (dihexadecanoyl, n-C16:0) + phosphate  (cytosol)
   Genes: (pgpA [WP_003021578.1] or H262_RS01815) or (H262_RS19765 or WP_003020598.1)

64. Phosphatidylserine syntase (n-C16:0), EC 2.7.8.8
   CDP-1,2-dihexadecanoylglycerol + L-serine → CMP + H+ + phosphatidylserine (dihexadecanoyl, n-C16:0)  (cytosol)
   Genes: H262_RS04485

65. Phosphatidylserine decarboxylase (n-C16:0), EC 4.1.1.65
   H+ + phosphatidylserine (dihexadecanoyl, n-C16:0) → CO2 + phosphatidylethanolamine (dihexadecanoyl, n-C16:0)  (cytosol)
   Genes: H262_RS13705 or WP_003844975.1

66. 1-hexadecanoyl-sn-glycerol 3-phosphate O-acyltransferase (n-C16:0), EC 2.3.1.51
   1-hexadecanoyl-sn-glycerol 3-phosphate + Palmitoyl-ACP (n-C16:0ACP) → acyl carrier protein + 1,2-dihexadecanoyl-sn-glycerol 3-phosphate  (cytosol)
   Genes: H262_RS07610

67. Lysophospholipase L1 (2-acylglycerophosphotidate, n-C16:0), EC 3.1.1.5
   1-hexadecanoyl-sn-glycerol 3-phosphate + H2O → Glycerol 3-phosphate + H+ + Hexadecanoate (n-C16:0)  (cytosol)
   Genes: H262_RS15890 or pldB [WP_003017911.1]

68. glycerol-3-phosphate acyltransferase (C16:1), EC 2.3.1.15
   Glycerol 3-phosphate + cis-hexadec-9-enoyl-[acyl-carrier protein] (n-C16:1) → 1-hexadec-9-enoyl-sn-glycerol 3-phosphate + acyl carrier protein  (cytosol)
   Genes: (plsY [WP_003024662.1] or H262_RS15510) or (H262_RS07790 and H262_RS05460)

69. 1-hexadec-7-enoyl-sn-glycerol 3-phosphate O-acyltransferase (n-C16:1), EC 2.3.1.51
   1-hexadec-9-enoyl-sn-glycerol 3-phosphate + cis-hexadec-9-enoyl-[acyl-carrier protein] (n-C16:1) → acyl carrier protein + 1,2-dihexadec-9-enoyl-sn-glycerol 3-phosphate  (cytosol)
   Genes: H262_RS07610

70. CDP-diacylglycerol synthetase (n-C16:1), EC 2.7.7.41
   CTP + H+ + 1,2-dihexadec-9-enoyl-sn-glycerol 3-phosphate → CDP-1,2-dihexadec-9-enoylglycerol + Diphosphate  (cytosol)
   Genes: cdsA [WP_003018541.1] or H262_RS09665

71. CDP-Diacylglycerol pyrophostatase (n-C16:1), EC 3.6.1.26
   CDP-1,2-dihexadec-9-enoylglycerol + H2O → CMP + 2 H+ + 1,2-dihexadec-9-enoyl-sn-glycerol 3-phosphate  (cytosol)
   Genes: H262_RS00775

72. Phosphatidylglycerol synthase (n-C16:1), EC 2.7.8.5
   CDP-1,2-dihexadec-9-enoylglycerol + Glycerol 3-phosphate → CMP + H+ + Phosphatidylglycerophosphate (dihexadec-9-enoyl, n-C16:1)  (cytosol)
   Genes: H262_RS18445 or pgsA [WP_003030490.1]

73. phosphatidylglycerol phosphate phosphatase (n-C16:1), EC 3.1.3.27
   H2O + Phosphatidylglycerophosphate (dihexadec-9-enoyl, n-C16:1) → Phosphatidylglycerol (dihexadec-9-enoyl, n-C16:1) + phosphate  (cytosol)
   Genes: (pgpA [WP_003021578.1] or H262_RS01815) or (WP_003020598.1 or H262_RS19765)

74. Phosphatidylserine syntase (n-C16:1), EC 2.7.8.8
   CDP-1,2-dihexadec-9-enoylglycerol + L-serine → CMP + H+ + phosphatidylserine (dihexadec-9-enoyl, n-C16:1)  (cytosol)
   Genes: H262_RS04485

75. Phosphatidylserine decarboxylase (n-C16:1), EC 4.1.1.65
   H+ + phosphatidylserine (dihexadec-9-enoyl, n-C16:1) → CO2 + phosphatidylethanolamine (dihexadec-9enoyl, n-C16:1)  (cytosol)
   Genes: H262_RS13705 or WP_003844975.1

76. Lysophospholipase L1 (2-acylglycerophosphotidate, n-C16:1), EC 3.1.1.5
   1-hexadec-9-enoyl-sn-glycerol 3-phosphate + H2O → Glycerol 3-phosphate + H+ + Hexadecenoate (n-C16:1)  (cytosol)
   Genes: pldB [WP_003017911.1] or H262_RS15890

77. glycerol-3-phosphate acyltransferase (C18:0), EC 2.3.1.15
   Glycerol 3-phosphate + Octadecanoyl-ACP (n-C18:0ACP) → 1-octadecanoyl-sn-glycerol 3-phosphate + acyl carrier protein  (cytosol)
   Genes: (plsY [WP_003024662.1] or H262_RS15510) or (H262_RS05460 and H262_RS07790)

78. stearoyl-1-acylglycerol-3-phosphate O-acyltransferase, EC 2.3.1.51
   1-octadecanoyl-sn-glycerol 3-phosphate + Stearoyl-CoA (n-C18:0CoA) → CoA + 1,2-dioctadecanoyl-sn-glycerol 3-phosphate  (cytosol)
   Genes: H262_RS07610

79. CDP-diacylglycerol synthetase (n-C18:0), EC 2.7.7.41
   CTP + H+ + 1,2-dioctadecanoyl-sn-glycerol 3-phosphate → CDP-1,2-dioctadecanoylglycerol + Diphosphate  (cytosol)
   Genes: H262_RS09665 or cdsA [WP_003018541.1]

80. CDP-Diacylglycerol pyrophostatase (n-C18:0), EC 3.6.1.26
   CDP-1,2-dioctadecanoylglycerol + H2O → CMP + 2 H+ + 1,2-dioctadecanoyl-sn-glycerol 3-phosphate  (cytosol)
   Genes: H262_RS00775

81. Phosphatidylglycerol synthase (n-C18:0), EC 2.7.8.5
   CDP-1,2-dioctadecanoylglycerol + Glycerol 3-phosphate → CMP + H+ + Phosphatidylglycerophosphate (dioctadecanoyl, n-C18:0)  (cytosol)
   Genes: pgsA [WP_003030490.1] or H262_RS18445

82. phosphatidylglycerol phosphate phosphatase (n-C18:0), EC 3.1.3.27
   H2O + Phosphatidylglycerophosphate (dioctadecanoyl, n-C18:0) → Phosphatidylglycerol (dioctadecanoyl, n-C18:0) + phosphate  (cytosol)
   Genes: (pgpA [WP_003021578.1] or H262_RS01815) or (H262_RS19765 or WP_003020598.1)

83. Phosphatidylserine syntase (n-C18:0), EC 2.7.8.8
   CDP-1,2-dioctadecanoylglycerol + L-serine → CMP + H+ + phosphatidylserine (dioctadecanoyl, n-C18:0)  (cytosol)
   Genes: H262_RS04485

84. Phosphatidylserine decarboxylase (n-C18:0), EC 4.1.1.65
   H+ + phosphatidylserine (dioctadecanoyl, n-C18:0) → CO2 + phosphatidylethanolamine (dioctadecanoyl, n-C18:0)  (cytosol)
   Genes: H262_RS13705 or WP_003844975.1

85. 1-octadecanoyl-sn-glycerol 3-phosphate O-acyltransferase (n-C18:0), EC 2.3.1.51
   1-octadecanoyl-sn-glycerol 3-phosphate + Octadecanoyl-ACP (n-C18:0ACP) → acyl carrier protein + 1,2-dioctadecanoyl-sn-glycerol 3-phosphate  (cytosol)
   Genes: H262_RS07610

86. Lysophospholipase L1 (2-acylglycerophosphotidate, n-C18:0), EC 3.1.1.5
   1-octadecanoyl-sn-glycerol 3-phosphate + H2O → Glycerol 3-phosphate + H+ + octadecanoate (n-C18:0)  (cytosol)
   Genes: H262_RS15890 or pldB [WP_003017911.1]

87. glycerol-3-phosphate acyltransferase (C18:1), EC 2.3.1.15
   Glycerol 3-phosphate + cis-octadec-11-enoyl-[acyl-carrier protein] (n-C18:1) → 1-octadec-11-enoyl-sn-glycerol 3-phosphate + acyl carrier protein  (cytosol)
   Genes: (H262_RS15510 or plsY [WP_003024662.1]) or (H262_RS07790 and H262_RS05460)

88. 1-octadec-7-enoyl-sn-glycerol 3-phosphate O-acyltransferase (n-C18:1), EC 2.3.1.51
   1-octadec-11-enoyl-sn-glycerol 3-phosphate + cis-octadec-11-enoyl-[acyl-carrier protein] (n-C18:1) → acyl carrier protein + 1,2-dioctadec-11-enoyl-sn-glycerol 3-phosphate  (cytosol)
   Genes: H262_RS07610

89. CDP-diacylglycerol synthetase (n-C18:1), EC 2.7.7.41
   CTP + H+ + 1,2-dioctadec-11-enoyl-sn-glycerol 3-phosphate → CDP-1,2-dioctadec-11-enoylglycerol + Diphosphate  (cytosol)
   Genes: cdsA [WP_003018541.1] or H262_RS09665

90. CDP-Diacylglycerol pyrophostatase (n-C18:1), EC 3.6.1.26
   CDP-1,2-dioctadec-11-enoylglycerol + H2O → CMP + 2 H+ + 1,2-dioctadec-11-enoyl-sn-glycerol 3-phosphate  (cytosol)
   Genes: H262_RS00775

91. Phosphatidylglycerol synthase (n-C18:1), EC 2.7.8.5
   CDP-1,2-dioctadec-11-enoylglycerol + Glycerol 3-phosphate → CMP + H+ + Phosphatidylglycerophosphate (dioctadec-11-enoyl, n-C18:1)  (cytosol)
   Genes: H262_RS18445 or pgsA [WP_003030490.1]

92. phosphatidylglycerol phosphate phosphatase (n-C18:1), EC 3.1.3.27
   H2O + Phosphatidylglycerophosphate (dioctadec-11-enoyl, n-C18:1) → Phosphatidylglycerol (dioctadec-11-enoyl, n-C18:1) + phosphate  (cytosol)
   Genes: (H262_RS01815 or pgpA [WP_003021578.1]) or (WP_003020598.1 or H262_RS19765)

93. Phosphatidylserine syntase (n-C18:1), EC 2.7.8.8
   CDP-1,2-dioctadec-11-enoylglycerol + L-serine → CMP + H+ + phosphatidylserine (dioctadec-11-enoyl, n-C18:1)  (cytosol)
   Genes: H262_RS04485

94. Phosphatidylserine decarboxylase (n-C18:1), EC 4.1.1.65
   H+ + phosphatidylserine (dioctadec-11-enoyl, n-C18:1) → CO2 + phosphatidylethanolamine (dioctadec-11-enoyl, n-C18:1)  (cytosol)
   Genes: WP_003844975.1 or H262_RS13705

95. Lysophospholipase L1 (2-acylglycerophosphotidate, n-C18:1), EC 3.1.1.5
   1-octadec-11-enoyl-sn-glycerol 3-phosphate + H2O → Glycerol 3-phosphate + H+ + octadecenoate (n-C18:1)  (cytosol)
   Genes: pldB [WP_003017911.1] or H262_RS15890

96. anteisopentadecanoyl-glycerol-3-phosphate O-acyltransferase, EC 2.3.1.15
   fa4coa,Anteiso-C15:0 CoA Anteisopentadecanoyl-CoA + Glycerol 3-phosphate + H+ → 1-anteisopentadecanoyl-sn-glycerol 3-phosphate (12-methyl-tetradecanoyl, anteiso-C15) + CoA  (cytosol)
   Genes: (plsY [WP_003024662.1] or H262_RS15510) or (H262_RS07790 and H262_RS05460)

97. anteisopentadecanoyl-1-acylglycerol-3-phosphate O-acyltransferase, EC 2.3.1.51
   1-anteisopentadecanoyl-sn-glycerol 3-phosphate (12-methyl-tetradecanoyl, anteiso-C15) + fa4coa,Anteiso-C15:0 CoA Anteisopentadecanoyl-CoA → CoA + H+ + 1,2-dianteisopentadecanoyl-sn-glycerol 3-phosphate (12-methyl-tetradecanoyl, anteiso-C15)  (cytosol)
   Genes: H262_RS07610

98. anteisopentadecanoyl-phosphatidate cytidylyltransferase, EC 2.7.7.41
   CTP + H+ + 1,2-dianteisopentadecanoyl-sn-glycerol 3-phosphate (12-methyl-tetradecanoyl, anteiso-C15) → CDP-1,2-dianteisopentadecanoylglycerol (12-methyl-tetradecanoyl, anteiso-C15) + Diphosphate  (cytosol)
   Genes: cdsA [WP_003018541.1] or H262_RS09665

99. anteisopentadecanoyl-CDPdiacylglycerolsn-glycerol-3-phosphate 3-phosphatidyltransferase, EC 2.7.8.5
   CDP-1,2-dianteisopentadecanoylglycerol (12-methyl-tetradecanoyl, anteiso-C15) + Glycerol 3-phosphate → CMP + H+ + Phosphatidylglycerophosphate (12-methyl-tetradecanoyl, anteiso-C15)  (cytosol)
   Genes: pgsA [WP_003030490.1] or H262_RS18445

100. anteisopentadecanoyl-Phosphatidylglycerophosphate phosphohydrolase, EC 3.1.3.27
   H2O + Phosphatidylglycerophosphate (12-methyl-tetradecanoyl, anteiso-C15) → Phosphatidylglycerol (12-methyl-tetradecanoyl, anteiso-C15) + phosphate  (cytosol)
   Genes: (pgpA [WP_003021578.1] or H262_RS01815) or (H262_RS19765 or WP_003020598.1)

101. anteisopentadecanoyl-CDPdiacylglycerol-serine O-phosphatidyltransferase, EC 2.7.8.8
   CDP-1,2-dianteisopentadecanoylglycerol (12-methyl-tetradecanoyl, anteiso-C15) + L-serine → CMP + H+ + Phosphatidylserine (12-methyl-tetradecanoyl, anteiso-C15)  (cytosol)
   Genes: H262_RS04485

102. anteisopentadecanoyl-phosphatidylserine decarboxylase, EC 4.1.1.65
   H+ + Phosphatidylserine (12-methyl-tetradecanoyl, anteiso-C15) → CO2 + Phosphatidylethanolamine (12-methyl-tetradecanoyl, anteiso-C15)  (cytosol)
   Genes: WP_003844975.1 or H262_RS13705

103. anteisoheptadecanoyl-glycerol-3-phosphate O-acyltransferase, EC 2.3.1.15
   fa12coa,Anteiso-C17:0 CoA Anteisoheptadecanoyl-CoA + Glycerol 3-phosphate → 1-anteisoheptadecanoyl-sn-glycerol 3-phosphate (14-methyl-hexadecanoyl, anteiso-C17) + CoA  (cytosol)
   Genes: (plsY [WP_003024662.1] or H262_RS15510) or (H262_RS07790 and H262_RS05460)

104. anteisoheptadecanoyl-1-acylglycerol-3-phosphate O-acyltransferase, EC 2.3.1.51
   1-anteisoheptadecanoyl-sn-glycerol 3-phosphate (14-methyl-hexadecanoyl, anteiso-C17) + fa12coa,Anteiso-C17:0 CoA Anteisoheptadecanoyl-CoA → CoA + 1,2-dianteisoheptadecanoyl-sn-glycerol 3-phosphate (14-methyl-hexadecanoyl, anteiso-C17)  (cytosol)
   Genes: H262_RS07610

105. anteisoheptadecanoyl-phosphatidate cytidylyltransferase, EC 2.7.7.41
   CTP + H+ + 1,2-dianteisoheptadecanoyl-sn-glycerol 3-phosphate (14-methyl-hexadecanoyl, anteiso-C17) → CDP-1,2-dianteisoheptadecanoylglycerol (14-methyl-hexadecanoyl, anteiso-C17) + Diphosphate  (cytosol)
   Genes: H262_RS09665 or cdsA [WP_003018541.1]

106. anteisoheptadecanoyl-CDPdiacylglycerolsn-glycerol-3-phosphate 3-phosphatidyltransferase, EC 2.7.8.5
   CDP-1,2-dianteisoheptadecanoylglycerol (14-methyl-hexadecanoyl, anteiso-C17) + Glycerol 3-phosphate → CMP + H+ + Phosphatidylglycerophosphate (14-methyl-hexadecanoyl, anteiso-C17)  (cytosol)
   Genes: pgsA [WP_003030490.1] or H262_RS18445

107. anteisoheptadecanoyl-Phosphatidylglycerophosphate phosphohydrolase, EC 3.1.3.27
   H2O + Phosphatidylglycerophosphate (14-methyl-hexadecanoyl, anteiso-C17) → Phosphatidylglycerol (14-methyl-hexadecanoyl, anteiso-C17) + phosphate  (cytosol)
   Genes: (H262_RS01815 or pgpA [WP_003021578.1]) or (WP_003020598.1 or H262_RS19765)